Organism: Bos taurus
Category: Metabolic
Propagated by homology from PW038767

Reactions and transport
1. NADH + Dihydroxyacetone phosphate + Hydrogen Ion => NAD + Glycerol 3-phosphate; catalyst: Glycerol-3-phosphate dehydrogenase [NAD(+)], cytoplasmic (GPD1)
2. Octanoyl-CoA + Glycerol 3-phosphate => Coenzyme A + LPA(8:0/0:0); catalyst: Dihydroxyacetone phosphate acyltransferase (GNPAT)
3. Transport: LPA(8:0/0:0) [Mitochondrial Outer Membrane] => LPA(8:0/0:0) [Endoplasmic Reticulum Membrane]
4. LPA(8:0/0:0) + Isotetracosanoyl-CoA => Coenzyme A + PA(8:0/i-24:0); catalyst: 1-acyl-sn-glycerol-3-phosphate acyltransferase alpha (AGPAT1)
5. Water + PA(8:0/i-24:0) => DG(8:0/i-24:0/0:0) + Phosphate; catalyst: Lipin 1 (LPIN1)
6. Isotetracosanoyl-CoA + DG(8:0/i-24:0/0:0) => Coenzyme A + TG(8:0/i-24:0/i-24:0); catalyst: Diacylglycerol O-acyltransferase 1 (DGAT1)

Linked pathways
Glycolysis via Dihydroxyacetone phosphate

Proteins
Glycerol-3-phosphate dehydrogenase [NAD(+)], cytoplasmic (GPD1, Q5EA88); Dihydroxyacetone phosphate acyltransferase (GNPAT, A4IF87); Lipin 1 (LPIN1, E1BPE8); Diacylglycerol O-acyltransferase 1 (DGAT1, Q8MK44); 1-acyl-sn-glycerol-3-phosphate acyltransferase alpha (AGPAT1, Q95JH2)

Metabolites
Coenzyme A; DG(8:0/i-24:0/0:0); Dihydroxyacetone phosphate; Glycerol 3-phosphate; Hydrogen Ion; Isotetracosanoyl-CoA; LPA(8:0/0:0); NAD; NADH; Octanoyl-CoA; PA(8:0/i-24:0); Phosphate; TG(8:0/i-24:0/i-24:0); Water

Description
A triglyceride (TG, triacylglycerol, TAG, or triacylglyceride) is an ester derived from glycerol and three fatty acids. Triglycerides are the main constituents of body fat in humans and other animals, as well as vegetable fat. They are also present in the blood to enable the bidirectional transference of adipose fat and blood glucose from the liver, and are a major component of human skin oils (Wikipedia). De novo biosynthesis of triglycerides is also known as the phosphatidic acid pathway, and it is mainly associated with the liver and adipose tissue. All membrane-localized enzymes are coloured dark green in the image. First, dihydroxyacetone phosphate (or glycerone phosphate) from glycolysis is used by the cytosolic enzyme glycerol-3-phosphate dehydrogenase [NAD(+)] to synthesize sn-glycerol 3-phosphate. Second, the mitochondrial outer membrane enzyme glycerol-3-phosphate acyltransferase esterifies an acyl-group to the sn-1 position of sn-glycerol 3-phosphate to form 1-acyl-sn-glycerol 3-phosphate (lysophosphatidic acid or LPA). The next three steps are localized to the endoplasmic reticulum membrane. The enzyme 1-acyl-sn-glycerol-3-phosphate acyltransferase converts LPA into phosphatidic acid (1,2-diacyl-sn-glycerol 3-phosphate) by esterifying an acyl-group to the sn-2 position of the glycerol backbone. Next, magnesium-dependent phosphatidate phosphatase catalyzes the conversion of phosphatidic acid into diacylglycerol. Last, the enzyme diacylglycerol O-acyltransferase synthesizes triacylglycerol from diacylglycerol and a fatty acyl-CoA.

References
PMID 8944226

Pathway: De Novo Triacylglycerol Biosynthesis TG(8:0/i-24:0/i-24:0) (SMP0110366, PW111409)